Halomonas_M9 (EnuhBlaise/Halomonas-elongata-Genome-Scale-Model): Sulfur metabolism
Organism: an organism or community that the file does not name
3 reactions and 5 genes.
The model file names no subsystems; reactions are grouped by the subsystem or pathway that their identifiers have in BiGG, VMH, KEGG or MetaCyc, so a group may be only a fragment of its pathway.

- Aminoacetaldehyde + H2O + NAD+ → Glycine + 2 H+ + NADH in the cytosol. Aminoacetaldehyde oxidation, encoded by fig_6666666_879901_peg_1438 or fig_6666666_879901_peg_957.
- 8 H+ + Sulfite + 3 Ferredoxin (reduced form 4:2) → 3 H2O + Hydrogen sulfide + 3 Ferredoxin (oxidized form 4:2) in the cytosol. Sulfite reductase (ferredoxin dependent), encoded by fig_6666666_879901_peg_2468.
- 5 H+ + 3 NADPH + Sulfite → 3 H2O + Hydrogen sulfide + 3 NADP+ in the cytosol. Sulfite reductase (NADPH2) (EC 1.8.1.2), encoded by fig_6666666_879901_peg_2468 or (fig_6666666_879901_peg_2090 and fig_6666666_879901_peg_221).